AGORA2 Campylobacter jejuni subsp jejuni NCTC 11168 BN148: Purine catabolism
Organism: Campylobacter jejuni subsp jejuni NCTC 11168 BN148
11 reactions and 7 genes.

- 5-amino-1-(5-phospho-D-ribosyl)imidazole-4-carboxylate + H+ => 5-amino-1-(5-phospho-D-ribosyl)imidazole + CO2 in the cytosol. 5aizc decarboxylase (EC 4.1.1.21), encoded by (BN148_RS03485 and unknown gene) or BN148_RS03485.
- 5-Hydroxyisourate + H2O <=> 5-Hydroxy-2-oxo-4-ureido-2,5-dihydro-1H-imidazole-5-carboxylate + H+ in the cytosol. 5-Hydroxyisourate amidohydrolase, encoded by WP_002852008.1 or WP_002864549.1 or BN148_RS01245.
- Adenosine + H2O => Adenine + D-ribose in the cytosol. adenosine hydrolase (EC 3.2.2.8), encoded by BN148_RS01640.
- 2-deoxyadenosine + phosphate <=> 2-Deoxy-D-ribose 1-phosphate + Adenine in the cytosol. Purine-Nucleoside Phosphorylase (Deoxyadenosine) (EC 2.4.2.1), encoded by WP_002853142.1.
- Deoxyguanosine + phosphate <=> 2-Deoxy-D-ribose 1-phosphate + Guanine in the cytosol. Purine-Nucleoside Phosphorylase (Deoxyguanosine) (EC 2.4.2.1, 2.4.2.4), encoded by WP_002853142.1.
- Deoxyinosine + phosphate <=> 2-Deoxy-D-ribose 1-phosphate + Hypoxanthine in the cytosol. Purine-Nucleoside Phosphorylase (Deoxyinosine) (EC 2.4.2.1, 2.4.2.4), encoded by WP_002853142.1.
- Inosine + phosphate <=> Hypoxanthine + alpha-D-Ribose 1-phosphate in the cytosol. Purine-Nucleoside Phosphorylase (Inosine) (EC 2.4.2.1, 2.4.2.15), encoded by WP_002853142.1.
- Nebularine + phosphate <=> Purine + alpha-D-Ribose 1-phosphate in the cytosol. Purine nucleoside:orthophosphate ribosyltransferase, encoded by WP_002853142.1.
- Guanosine + phosphate <=> Guanine + alpha-D-Ribose 1-phosphate in the cytosol. Purine-Nucleoside Phosphorylase (Guanosine) (EC 2.4.2.1, 2.4.2.15), encoded by WP_002853142.1.
- 5-Ureido-4-imidazole carboxylate + H2O + 2 H+ <=> 4-Amino-5-imidazolecarboxylic acid + CO2 + Ammonium in the cytosol. 5-Ureido-4-imidazole carboxylate hydrolase, encoded by BN148_RS04730.
- H2O + Ureidoglycine <=> Ammonium + (-)-Ureidoglycolate in the cytosol. Ureidoglycine aminohydrolase (EC 3.5.3.26), encoded by BN148_RS04730.

Genes: BN148_RS03485, WP_002852008.1, WP_002864549.1, BN148_RS01245, BN148_RS01640, WP_002853142.1, BN148_RS04730